PS_DRAM_gapfilled_D-Glucose (NJPBioInfoProjects/bf768_final_project_psimiae_database): One carbon pool by folate
Organism: an organism or community that the file does not name
5 reactions and 2 genes.
The model file names no subsystems; reactions are grouped by the subsystem or pathway that their identifiers have in BiGG, VMH, KEGG or MetaCyc, so a group may be only a fragment of its pathway.

reaction | equation | compartment | EC | gene rule | PMID
rxn01653_c0: 5-Formyltetrahydrofolate cyclo-ligase (ADP-forming) | ATP + 5-Formyltetrahydrofolate => ADP + Phosphate + 5-10-Methenyltetrahydrofolate | cytosol | 6.3.3.2 | GCF_000698265.1_ASM69826v1_genomic.fna_assembly_NZ_CP007637.1_5399_CDS | -
rxn01211_c0: 5,10-Methenyltetrahydrofolate 5-hydrolase(decyclizing) | 5-10-Methenyltetrahydrofolate + H2O => 10-Formyltetrahydrofolate + H+ | cytosol | 3.5.4.9 | - | -
rxn00686_c0: 5,6,7,8-Tetrahydrofolate:NADP+ oxidoreductase | NADP + Tetrahydrofolate <=> NADPH + H+ + Dihydrofolate | cytosol | 1.5.1.3 | GCF_000698265.1_ASM69826v1_genomic.fna_assembly_NZ_CP007637.1_5318_CDS | -
rxn01602_c0: Dihydrofolate:NADP+ oxidoreductase | NADP + Dihydrofolate <=> NADPH + H+ + Folate | cytosol | 1.5.1.3 | GCF_000698265.1_ASM69826v1_genomic.fna_assembly_NZ_CP007637.1_5318_CDS | -
rxn00907_c0: 5,10-methylenetetrahydrofolate:NADP+ oxidoreductase | NADP + 5-10-Methylenetetrahydrofolate => 5-10-Methenyltetrahydrofolate + NADPH | cytosol | 1.5.1.5 | - | -

Genes: GCF_000698265.1_ASM69826v1_genomic.fna_assembly_NZ_CP007637.1_5399_CDS, GCF_000698265.1_ASM69826v1_genomic.fna_assembly_NZ_CP007637.1_5318_CDS